Propanoate metabolism in Saccharomyces cerevisiae S288C
Subsystem of Model Exported from COBRA Toolbox (hongzhonglu/yeast_GEM_multi_omics_analysis), a genome-scale metabolic model of Saccharomyces cerevisiae S288C. It holds 3 reactions and 2 genes.

reaction | equation | compartment | EC | gene rule | PMID
2-methylcitrate synthase | H2O + oxaloacetate + propionyl-CoA → 2-methylcitrate + coenzyme A + H+ | cytoplasm | - | CIT3 [YPR001W] | -
methylisocitrate lyase | (2S,3R)-3-hydroxybutane-1,2,3-tricarboxylic acid → pyruvate + succinate | cytoplasm | - | ICL2 [YPR006C] | -
methylglyoxal synthase | dihydroxyacetone phosphate → methylglyoxal + phosphate | cytoplasm | - | - | -